A KEGG organism pathway
Organism: Staphylococcus aureus subsp. aureus ST228/18412 (MRSA) (Prokaryotes > Bacteria > Bacilli > Staphylococcus)
Derived from the reference map by orthology, which does not show that the pathway is active here.

[Genes]
SAI7S6_1014360: DNA polymerase III, alpha chain PolC-type [K02342; EC 2.7.7.7]
dnaE (SAI7S6_1012440): DNA polymerase III subunit alpha [K02337; EC 2.7.7.7]
polC (SAI7S6_1009080): DNA polymerase III polC-type [K03763; EC 2.7.7.7]
dnaX (SAI7S6_1003520): DNA polymerase III gamma and tau subunits [K02343; EC 2.7.7.7]
SAI7S6_1003590: Putative Probable DNA polymerase III delta prime subunit [K02341; EC 2.7.7.7]
SAI7S6_1011550: Putative uncharacterized protein [K02340; EC 2.7.7.7]
dnaN (SAI7S6_1000020): DNA polymerase III subunit beta [K02338; EC 2.7.7.7]
dnaC (SAI7S6_1000130): Replicative DNA helicase [K02314; EC 5.6.2.3]
dnaG (SAI7S6_1011360): DNA primase [K02316; EC 2.7.7.101]
ssb (SAI7S6_1002810): Single-stranded DNA-binding protein [K03111]
rnhB (SAI7S6_1008880): Ribonuclease HII [K03470; EC 3.1.26.4]
SAI7S6_1008120: Putative Ribonuclease HIII [K03471; EC 3.1.26.4]
polA (SAI7S6_1012320): DNA polymerase [K02335; EC 2.7.7.7]
ligA (SAI7S6_1014450): DNA ligase [K01972; EC 6.5.1.2]

The pathway described above: DNA replication - Staphylococcus aureus subsp. aureus ST228/18412 (MRSA)
KEGG pathway sauv03030
Class: Genetic Information Processing > Replication and repair
